phaeogem Ectocarpus sp3 FEMALE: glycolysis I (from glucose 6-phosphate)
Organism: Ectocarpus
11 reactions and 72 genes.

1. 2-Phospho-D-glycerate hydro-lyase
   2-phospho-D-glycerate <-> phosphoenolpyruvate + H2O  (cytosol)
   Genes: (Ecto_sp3_F_contig63_14337_1) or (Ecto_sp3_F_contig2238_6762_1) or (Ecto_sp3_F_contig26064_7842_1 and Ecto_sp3_F_contig2238_6762_1) or (Ecto_sp3_F_contig26064_7842_1)

2. ATP:pyruvate O2-phosphotransferase
   H+ + phosphoenolpyruvate + ADP -> pyruvate + ATP  (cytosol)
   Genes: (Ecto_sp3_F_contig5605_13404_1) or (Ecto_sp3_F_contig3600_10079_1) or (Ecto_sp3_F_contig8230_16434_1) or (Ecto_sp3_F_contig43428_11367_1) or (Ecto_sp3_F_contig127_2129_1) or (Ecto_sp3_F_contig127_2130_1)

3. 2-Phospho-D-glycerate 2,3-phosphomutase
   2-phospho-D-glycerate <-> 3-phospho-D-glycerate  (cytosol)
   Genes: (Ecto_sp3_F_contig11868_1530_1 and Ecto_sp3_F_contig26335_7920_1) or (Ecto_sp3_F_contig3056_8967_1) or (Ecto_sp3_F_contig1089_807_1) or (Ecto_sp3_F_contig15105_3594_1) or (Ecto_sp3_F_contig7490_15635_1) or (Ecto_sp3_F_contig2849_8468_1) or (Ecto_sp3_F_contig2865_8508_1) or (Ecto_sp3_F_contig15325_3717_1) or (Ecto_sp3_F_contig1223_1794_1) or (Ecto_sp3_F_contig2849_8467_1) or (Ecto_sp3_F_contig6994_15080_1)

4. ATP:3-phospho-D-glycerate 1-phosphotransferase
   3-phospho-D-glycerate + ATP <-> 3-phospho-D-glyceroyl phosphate + ADP  (cytosol)
   Genes: (Ecto_sp3_F_contig2884_8557_1) or (Ecto_sp3_F_contig12802_2202_1) or (Ecto_sp3_F_contig188_5424_1) or (Ecto_sp3_F_contig3331_9552_1) or (Ecto_sp3_F_contig188_5423_1) or (Ecto_sp3_F_contig208_6220_1) or (Ecto_sp3_F_contig558_13356_1) or (Ecto_sp3_F_contig3611_10096_1) or (Ecto_sp3_F_contig191_5546_1) or (Ecto_sp3_F_contig32180_9326_1) or (Ecto_sp3_F_contig208_6220_1 and Ecto_sp3_F_contig2884_8557_1) or (Ecto_sp3_F_contig50887_12619_1) or (Ecto_sp3_F_contig50887_12619_1 and Ecto_sp3_F_contig191_5546_1 and Ecto_sp3_F_contig32180_9326_1 and Ecto_sp3_F_contig3331_9552_1 and Ecto_sp3_F_contig796_16134_1) or (Ecto_sp3_F_contig188_5424_1 and Ecto_sp3_F_contig188_5423_1) or (Ecto_sp3_F_contig796_16134_1 and Ecto_sp3_F_contig191_5546_1)

5. D-Glyceraldehyde-3-phosphate:NAD+ oxidoreductase(phosphorylating)
   D-glyceraldehyde 3-phosphate + phosphate + NAD+ <-> H+ + 3-phospho-D-glyceroyl phosphate + NADH  (cytosol)
   Genes: (Ecto_sp3_F_contig4250_11210_1) or (Ecto_sp3_F_contig4920_12357_1) or (Ecto_sp3_F_contig11181_1038_1) or (Ecto_sp3_F_contig4281_11258_1) or (Ecto_sp3_F_contig14084_3010_1) or (Ecto_sp3_F_contig12316_1853_1)

6. 2-Phospho-D-glycerate 2,3-phosphomutase
   2-phospho-D-glycerate <-> 3-phospho-D-glycerate  (cytosol)
   Genes: (Ecto_sp3_F_contig7490_15635_1) or (Ecto_sp3_F_contig9191_17346_1) or (Ecto_sp3_F_contig2849_8468_1) or (Ecto_sp3_F_contig15325_3717_1) or (Ecto_sp3_F_contig344_9770_1 and Ecto_sp3_F_contig344_9769_1) or (Ecto_sp3_F_contig6994_15080_1) or (Ecto_sp3_F_contig344_9769_1) or (Ecto_sp3_F_contig344_9770_1) or (Ecto_sp3_F_contig11868_1530_1 and Ecto_sp3_F_contig26335_7920_1) or (Ecto_sp3_F_contig2849_8467_1) or (Ecto_sp3_F_contig3056_8967_1)

7. beta-D-Glucose 6-phosphate ketol-isomerase
   α-D-glucose 6-phosphate <-> β-D-fructofuranose 6-phosphate  (cytosol)
   Genes: (Ecto_sp3_F_contig8955_17118_1) or (Ecto_sp3_F_contig14056_2990_1) or (Ecto_sp3_F_contig3185_9248_1) or (Ecto_sp3_F_contig8955_17118_1 and Ecto_sp3_F_contig3185_9248_1)

8. 6-phosphofructokinase
   ATP + β-D-fructofuranose 6-phosphate -> H+ + ADP + β-D-fructofuranose 1,6-bisphosphate  (cytosol)
   Genes: (Ecto_sp3_F_contig859_16770_1) or (Ecto_sp3_F_contig4735_12051_1) or (Ecto_sp3_F_contig5683_13520_1 and Ecto_sp3_F_contig38628_10547_1) or (Ecto_sp3_F_contig60934_14085_1) or (Ecto_sp3_F_contig3850_10522_1)

9. 1,6-Diphosphofructose aldolase
   β-D-fructofuranose 1,6-bisphosphate <-> D-glyceraldehyde 3-phosphate + glycerone phosphate  (cytosol)
   Genes: (Ecto_sp3_F_contig867_16842_1) or (Ecto_sp3_F_contig2166_6517_1) or (Ecto_sp3_F_contig11586_1333_1) or (Ecto_sp3_F_contig12620_2079_1) or (Ecto_sp3_F_contig4418_11493_1) or (Ecto_sp3_F_contig1212_1724_1) or (Ecto_sp3_F_contig8927_17096_1) or (Ecto_sp3_F_contig19240_5604_1 and Ecto_sp3_F_contig4418_11493_1) or (Ecto_sp3_F_contig19240_5604_1) or (Ecto_sp3_F_contig689_14975_1) or (Ecto_sp3_F_contig34278_9746_1) or (Ecto_sp3_F_contig34278_9746_1 and Ecto_sp3_F_contig2166_6517_1) or (Ecto_sp3_F_contig8587_16768_1)

10. D-Glyceraldehyde-3-phosphate ketol-isomerase
   D-glyceraldehyde 3-phosphate <-> glycerone phosphate  (cytosol)
   Genes: (Ecto_sp3_F_contig4281_11258_1) or (Ecto_sp3_F_contig5112_12660_1) or (Ecto_sp3_F_contig8314_16516_1) or (Ecto_sp3_F_contig50887_12619_1 and Ecto_sp3_F_contig191_5546_1 and Ecto_sp3_F_contig32180_9326_1 and Ecto_sp3_F_contig3331_9552_1 and Ecto_sp3_F_contig796_16134_1) or (Ecto_sp3_F_contig208_6220_1 and Ecto_sp3_F_contig2884_8557_1)

11. D-fructose 1,6-diphosphatase
   β-D-fructofuranose 1,6-bisphosphate + H2O -> β-D-fructofuranose 6-phosphate + phosphate  (cytosol)
   Genes: (Ecto_sp3_F_contig19898_5872_1) or (Ecto_sp3_F_contig1404_2976_1) or (Ecto_sp3_F_contig7967_16143_1) or (Ecto_sp3_F_contig1723_4722_1) or (Ecto_sp3_F_contig12021_1645_1) or (Ecto_sp3_F_contig11613_1363_1) or (Ecto_sp3_F_contig40562_10879_1) or (Ecto_sp3_F_contig7486_15629_1) or (Ecto_sp3_F_contig1723_4722_1 and Ecto_sp3_F_contig7967_16143_1 and Ecto_sp3_F_contig11613_1363_1 and Ecto_sp3_F_contig7486_15629_1)